AGORA2 Enterococcus faecalis B2593: Starch and sucrose metabolism
Organism: Enterococcus faecalis B2593
10 reactions and 13 genes.

- cellobiose + H2O -> 2 D-glucose in the cytosol. 1,4-beta-D-Glucan glucohydrolase (EC 3.2.1.21), encoded by SA5_RS10875 or SA5_RS12025 or SA5_RS13800 or SA5_RS12050. MetaNetX MNXR6106.
- H2O + alpha-Methyl-D-glucoside <-> D-glucose + methanol in the cytosol. beta-glucosidase (methyl-alpha-D-glucoside) (EC 3.2.1.21), encoded by SA5_RS10875 or SA5_RS12050 or SA5_RS13800 or SA5_RS12025. MetaNetX MNXR94312.
- H2O + beta-Methylglucoside <-> D-glucose + methanol in the cytosol. beta-glucosidase (EC 3.2.1.21), encoded by SA5_RS10875 or SA5_RS12025 or SA5_RS13800 or SA5_RS12050. MetaNetX MNXR94313.
- Maltose + phosphate <-> beta D-Glucose 1-phosphate + D-glucose in the cytosol. Maltose phosphorylase (EC 2.4.1.8), encoded by SA5_RS10570 and unknown gene. MetaNetX MNXR93724.
- phosphate + Trehalose <-> beta D-Glucose 1-phosphate + D-glucose in the cytosol. alpha,alpha-Trehalose:orthophosphate beta-D-glucosyltransferase (EC 2.4.1.64), encoded by unknown gene and SA5_RS10570. MetaNetX MNXR93767.
- H2O + Sucrose 6-phosphate -> D-Fructose + D-Glucose 6-phosphate in the cytosol. beta-fructofuranosidase (EC 3.2.1.26), no gene assigned. MetaNetX MNXR82862.
- phosphate + alpha,alpha-Trehalose 6-phosphate <-> D-Glucose 1-phosphate + D-Glucose 6-phosphate in the cytosol. trehalose 6-phosphate:phosphate b-D-glucosyltransferase (EC 2.4.1.216), encoded by SA5_RS05225. MetaNetX MNXR70913.
- H2O + Maltose -> 2 D-glucose in the cytosol. Alpha-Glucosidase (EC 3.2.1.20), encoded by SA5_RS12575 or SA5_RS14820. KEGG R00028; MetaNetX MNXR101350.
- H2O + Maltose 6-phosphate -> D-Glucose 6-phosphate + D-glucose in the cytosol. maltose-6-phosphate hydrolase (EC 3.2.1.122), no gene assigned. MetaNetX MNXR93691.
- Acetyl-CoA + Maltose <-> Acetyl-maltose + CoA in the cytosol. maltose O-acetyltransferase (EC 2.3.1.79), encoded by SA5_RS19935 or SA5_RS04100 or SA5_RS07035 or SA5_RS11190 or SA5_RS04280. MetaNetX MNXR3392.

Genes: SA5_RS10875, SA5_RS12025, SA5_RS13800, SA5_RS12050, SA5_RS12575, SA5_RS14820, SA5_RS19935, SA5_RS04100, SA5_RS07035, SA5_RS11190, SA5_RS04280, SA5_RS10570, SA5_RS05225